One subsystem of AGORA 1.03 Bradyrhizobium japonicum USDA 6, a genome-scale metabolic model of Bradyrhizobium japonicum USDA 6: 22 reactions and 23 genes.

reaction | equation | compartment | EC | gene rule | PMID
L-aspartate oxidase | L-aspartate(1-) + H2O + O2 -> Hydrogen peroxide + Ammonium + Oxaloacetate | cytosol | 1.4.3.16, 1.4.3.2 | g.23376.CDS.7878 | -
L-aspartate oxidase | L-aspartate(1-) + NAD+ -> 2 H+ + Iminoaspartate + NADH | cytosol | 1.4.1.21 | g.23376.CDS.2033 | -
quinolinate synthase | Dihydroxyacetone phosphate + Iminoaspartate -> 2 H2O + phosphate + quinolinate(2-) | cytosol | 2.5.1.72 | 1037409.3.peg.7337 | -
Nicotinate-Nucleotide Diphosphorylase (Carboxylating) | 2 H+ + 5-Phospho-alpha-D-ribose 1-diphosphate + quinolinate(2-) -> CO2 + Nicotinate D-ribonucleotide + Diphosphate | cytosol | 2.4.2.19 | 1037409.3.peg.7339 | -
Nicotinate-Nucleotide Adenylyltransferase | ATP + H+ + Nicotinate D-ribonucleotide -> Deamino-NAD+ + Diphosphate | cytosol | 2.7.7.1, 2.7.7.18 | 1037409.3.peg.392 | -
NAD synthase (nh3) | ATP + Deamino-NAD+ + Ammonium -> AMP + H+ + NAD+ + Diphosphate | cytosol | 6.3.1.5, 6.3.5.1 | 1037409.3.peg.5179 or 1037409.3.peg.6126 or 1037409.3.peg.6371 | -
NAD Synthase (Glutamine-Hydrolysing) | ATP + Deamino-NAD+ + L-glutamine + H2O -> AMP + L-glutamate(1-) + H+ + NAD+ + Diphosphate | cytosol | 6.3.5.1 | g.23376.CDS.6718 or g.23376.CDS.5536 | -
Nicotinate-nucleotide dimethylbenzimidazole phosphoribosyltransferase | 5,6-Dimethylbenzimidazole + Nicotinate D-ribonucleotide -> N1-(5-Phospho-alpha-D-ribosyl)-5,6-dimethylbenzimidazole + H+ + Nicotinate | cytosol | 2.4.2.21 | g.23376.CDS.6302 | -
NAPRTase | H+ + Nicotinate + 5-Phospho-alpha-D-ribose 1-diphosphate -> Nicotinate D-ribonucleotide + Diphosphate | cytosol | 2.4.2.11 | g.23376.CDS.7025 | -
Nicotinate D-Ribonucleotide Phosphohydrolase | H2O + Nicotinate D-ribonucleotide -> Nicotinate D-ribonucleoside + phosphate | cytosol | 3.1.3.-, 3.1.3.5 | g.23376.CDS.7302 | -
L-aspartate oxidase | L-aspartate(1-) + Fumarate -> H+ + Iminoaspartate + Succinate | cytosol | 1.5.99 | - | -
L-aspartate oxidase | L-aspartate(1-) + O2 -> Hydrogen peroxide + H+ + Iminoaspartate | cytosol | 1.4.3.16 | g.23376.CDS.7878 | -
L-aspartate oxidase | L-aspartate(1-) + FMN -> Reduced FMN + H+ + Iminoaspartate | cytosol | - | 1037409.3.peg.7338 | -
L-aspartate:nad[c]P+ oxidoreductase (deaminating) | L-aspartate(1-) + NADP+ -> 2 H+ + Iminoaspartate + NADPH | cytosol | - | g.23376.CDS.2033 | -
NAD Kinase | ATP + NAD+ -> ADP + H+ + NADP+ | cytosol | 2.7.1.23 | g.23376.CDS.4405 | -
NAD kinase (dTTP) | dTTP + NAD+ -> dTDP + H+ + NADP+ | cytosol | 2.7.1.23 | g.23376.CDS.4405 | -
NAD Nucleosidase | H2O + NAD+ -> ADPribose + H+ + Nicotinamide | cytosol | 3.2.2.5, 3.2.2.6, 3.5.1.- | - | -
nicotinamidase | H2O + Nicotinamide -> Nicotinate + Ammonium | cytosol | 3.5.1.19 | g.23376.CDS.641 or g.23376.CDS.5485 | -
nicotinamide-nucleotide adenylyltransferase | ATP + H+ + NMN -> NAD+ + Diphosphate | cytosol | 2.7.7.1, 2.7.7.18 | g.23376.CDS.304 | -
NMN phosphatase | ADP + H+ + NMN -> ATP + N-Ribosylnicotinamide | cytosol | - | g.23376.CDS.1865 | -
NAD(P) transhydrogenase (B-specific) | NAD+ + NADPH <-> NADH + NADP+ | cytosol | - | g.23376.CDS.178 or (g.23376.CDS.2913 or g.23376.CDS.2661) or g.23376.CDS.2542 | -
NAD(P) transhydrogenase | 2 H+ [extracellular space] + NADH [cytosol] + NADP+ [cytosol] -> 2 H+ [cytosol] + NAD+ [cytosol] + NADPH [cytosol] | several | 1.6.1.1 | (g.23376.CDS.2542 and (g.23376.CDS.2913 or g.23376.CDS.2661)) or g.23376.CDS.178 | -

Subsystem: NAD metabolism